AGORA2 Shigella flexneri 2a strain BS1025: Peptide metabolism
Organism: Shigella flexneri 2a strain BS1025
18 reactions and 7 genes.

1. Hydrolysis of L-alanyl-L-aspartate, EC 3.4.11.23
   L-alanyl-L-aspartate + H2O ⇌ L-alanine + L-aspartate  (cytosol)
   Genes: ABY54_RS12320 or ABY54_RS16715 or ABY54_RS03445 or ABY54_RS19990 or ABY54_RS18155 or ABY54_RS11990 or (ABY54_RS18155 or ABY54_RS23575)

2. Hydrolysis of L-alanyl-L-glutamine, EC 3.4.11.23
   L-alanyl-L-glutamine + H2O ⇌ L-alanine + L-glutamine  (cytosol)
   Genes: ABY54_RS12320 or ABY54_RS16715 or ABY54_RS03445 or ABY54_RS19990 or ABY54_RS18155 or ABY54_RS11990 or (ABY54_RS23575 or ABY54_RS18155)

3. Hydrolysis of L-alanyl-L-glutamate, EC 3.4.11.23
   L-alanyl-L-glutamate + H2O ⇌ L-alanine + L-glutamate  (cytosol)
   Genes: ABY54_RS12320 or ABY54_RS16715 or ABY54_RS03445 or ABY54_RS19990 or ABY54_RS18155 or ABY54_RS11990 or (ABY54_RS18155 or ABY54_RS23575)

4. Hydrolysis of L-alanylglycine, EC 3.4.11.23
   L-alanylglycine + H2O ⇌ L-alanine + Glycine  (cytosol)
   Genes: ABY54_RS12320 or ABY54_RS16715 or ABY54_RS03445 or ABY54_RS19990 or ABY54_RS18155 or ABY54_RS11990 or (ABY54_RS23575 or ABY54_RS18155)

5. Hydrolysis of L-alanyl-L-histidine, EC 3.4.11.23
   L-alanyl-L-histidine + H2O ⇌ L-alanine + L-histidine  (cytosol)
   Genes: ABY54_RS12320 or ABY54_RS16715 or ABY54_RS03445 or ABY54_RS19990 or ABY54_RS18155 or ABY54_RS11990 or (ABY54_RS18155 or ABY54_RS23575)

6. Hydrolysis of L-alanyl-L-leucine, EC 3.4.11.23
   L-alanyl-L-leucine + H2O ⇌ L-alanine + L-leucine  (cytosol)
   Genes: ABY54_RS12320 or ABY54_RS16715 or ABY54_RS03445 or ABY54_RS19990 or ABY54_RS18155 or ABY54_RS11990 or (ABY54_RS23575 or ABY54_RS18155)

7. Hydrolysis of L-alanyl-L-threonine, EC 3.4.11.23
   L-alanyl-L-threonine + H2O ⇌ L-alanine + L-threonine  (cytosol)
   Genes: ABY54_RS12320 or ABY54_RS16715 or ABY54_RS03445 or ABY54_RS19990 or ABY54_RS18155 or ABY54_RS11990 or (ABY54_RS23575 or ABY54_RS18155)

8. Hydrolysis of L-methionyl-L-alanine, EC 3.4.11.23
   H2O + L-methionyl-L-alanine ⇌ L-alanine + L-methionine  (cytosol)
   Genes: ABY54_RS12320 or ABY54_RS16715 or ABY54_RS03445 or ABY54_RS19990 or ABY54_RS18155 or ABY54_RS11990 or (ABY54_RS23575 or ABY54_RS18155)

9. Hydrolysis of Glycyl-L-methionine, EC 3.4.11.23
   Glycyl-L-methionine + H2O ⇌ Glycine + L-methionine  (cytosol)
   Genes: ABY54_RS12320 or ABY54_RS16715 or ABY54_RS03445 or ABY54_RS19990 or ABY54_RS18155 or ABY54_RS11990 or (ABY54_RS18155 or ABY54_RS23575)

10. Hydrolysis of Glycyl-L-asparagine, EC 3.4.11.23
   Glycyl-L-asparagine + H2O ⇌ L-asparagine + Glycine  (cytosol)
   Genes: ABY54_RS12320 or ABY54_RS16715 or ABY54_RS03445 or ABY54_RS19990 or ABY54_RS18155 or ABY54_RS11990 or (ABY54_RS18155 or ABY54_RS23575)

11. Hydrolysis of Glycyl-L-aspartate, EC 3.4.11.23
   Glycyl-L-aspartate + H2O ⇌ L-aspartate + Glycine  (cytosol)
   Genes: ABY54_RS12320 or ABY54_RS16715 or ABY54_RS03445 or ABY54_RS19990 or ABY54_RS18155 or ABY54_RS11990 or (ABY54_RS23575 or ABY54_RS18155)

12. Hydrolysis of Glycyl-L-glutamine, EC 3.4.11.23
   Glycyl-L-glutamine + H2O ⇌ L-glutamine + Glycine  (cytosol)
   Genes: ABY54_RS12320 or ABY54_RS16715 or ABY54_RS03445 or ABY54_RS19990 or ABY54_RS18155 or ABY54_RS11990 or (ABY54_RS18155 or ABY54_RS23575)

13. Hydrolysis of Glycyl-L-glutamate, EC 3.4.11.23
   Glycyl-L-glutamate + H2O ⇌ L-glutamate + Glycine  (cytosol)
   Genes: ABY54_RS12320 or ABY54_RS16715 or ABY54_RS03445 or ABY54_RS19990 or ABY54_RS18155 or ABY54_RS11990 or (ABY54_RS18155 or ABY54_RS23575)

14. Hydrolysis of Glycylleucine, EC 3.4.11.2
   Glycylleucine + H2O ⇌ Glycine + L-leucine  (cytosol)
   Genes: ABY54_RS12320 or ABY54_RS16715 or ABY54_RS03445 or ABY54_RS19990 or ABY54_RS18155 or ABY54_RS11990 or (ABY54_RS23575 or ABY54_RS18155)

15. Hydrolysis of Glycylphenylalanine, EC 3.4.11.2
   Glycylphenylalanine + H2O ⇌ Glycine + L-phenylalanine  (cytosol)
   Genes: ABY54_RS12320 or ABY54_RS16715 or ABY54_RS03445 or ABY54_RS19990 or ABY54_RS18155 or ABY54_RS11990 or (ABY54_RS18155 or ABY54_RS23575)

16. Hydrolysis of Prolylglycine, EC 3.4.13.18
   Glycylproline + H2O ⇌ Glycine + L-proline  (cytosol)
   Genes: ABY54_RS12320 or ABY54_RS16715 or ABY54_RS03445 or ABY54_RS19990 or ABY54_RS18155 or ABY54_RS11990 or (ABY54_RS23575 or ABY54_RS18155)

17. Hydrolysis of Glycyl-L-tyrosine, EC 3.4.11.23
   Glycyl-L-tyrosine + H2O ⇌ Glycine + L-tyrosine  (cytosol)
   Genes: ABY54_RS12320 or ABY54_RS16715 or ABY54_RS03445 or ABY54_RS19990 or ABY54_RS18155 or ABY54_RS11990 or (ABY54_RS23575 or ABY54_RS18155)

18. Gly-Cys aminopeptidase
   Gly-Cys + H2O → L-cysteine + Glycine  (cytosol)
   Genes: ABY54_RS12320 or ABY54_RS16715 or ABY54_RS03445 or ABY54_RS19990 or ABY54_RS18155 or ABY54_RS11990 or (ABY54_RS18155 or ABY54_RS23575)

Genes: ABY54_RS12320, ABY54_RS16715, ABY54_RS03445, ABY54_RS19990, ABY54_RS18155, ABY54_RS11990, ABY54_RS23575